AGORA2 Bacillus cereus BAG6O 2, a genome-scale metabolic model of Bacillus cereus BAG6O 2: subsystems with one or two reactions

- 2-Oxocarboxylate + D-arginine <-> 5-Guanidino-2-oxopentanoate + D-Amino acid + H+ in the cytosol. D-Arginine:2-oxoglutarate aminotransferase, encoded by WP_002202140.1 or WP_002112937.1.
- 2-Oxocarboxylate + D-ornithinium(1+) <-> 5-amino-2-oxopentanoic acid + D-Amino acid + H+ in the cytosol. D-Ornithine:2-oxoglutarate aminotransferase, encoded by WP_002202140.1 or WP_002112937.1.
Subsystem: D-Arginine and D-ornithine metabolism

- (Hydroxymethylphenyl)succinyl-CoA + NAD+ <-> Benzoylsuccinyl-CoA + H+ + NADH in the cytosol. (3S)-3-Hydroxyacyl-CoA:NAD+ oxidoreductase, encoded by IEM_RS12390 or WP_002112693.1.
- 4-Methylmuconolactone <-> 3-Methylmuconolactone in the cytosol. 4-Carboxymethyl-4-methylbut-2-en-1,4-olide methylmutase, encoded by WP_002113467.1.
Subsystem: Toluene degradation

- 3-hydroxypropanoyl-CoA(4-) <-> H2O + acryloyl-CoA(4-) in the cytosol. 3-Hydroxypropionyl-CoA hydro-lyase, encoded by WP_002088868.1 or IEM_RS10010 or WP_002114804.1 or WP_002111947.1 or WP_002015489.1.
- 3-hydroxypropanoyl-CoA(4-) + ADP + phosphate <-> 3-hydroxypropionate + ATP + CoA in the cytosol. 3-Hydroxypropionyl-CoA Synthatase, encoded by WP_002202094.1 or IEM_RS15250.
Subsystem: Carbon fixation pathways in prokaryotes

- N-(6-Aminohexanoyl)-6-aminohexanoate + H2O <-> 2 6-Aminohexanoate in the cytosol. N-(6-Aminohexanoyl)-6-aminohexanoate amidohydrolase, encoded by WP_002111036.1.
Subsystem: Caprolactam degradation

- 2-Aminobut-2-enoate + H2O <-> 2-Oxobutanoate + Ammonium in the cytosol. 2-Aminobut-2-enoate aminohydrolase (spontaneous), encoded by WP_002110684.1.
Subsystem: Glycine, serine and threonine metabolism

- Acetyl-CoA + Pseudotropine <-> Acetylpseudotropine + CoA in the cytosol. acetyl-CoA:pseudotropine O-acetyltransferase, encoded by WP_002111733.1 or IEM_RS08325.
- Acyl coenzyme A + Pseudotropine <-> CoA + H+ + O-Acylpseudotropine in the cytosol. acyl-CoA:pseudotropine O-acyltransferase, encoded by WP_002111733.1 or IEM_RS08325.
Subsystem: Tropane, piperidine and pyridine alkaloid biosynthesis

- (2-Aminoethyl)phosphonate + Pyruvate -> L-alanine + Phosphonoacetaldehyde in the cytosol. 2 aminoethylphosphonate pyruvate transaminase (EC 2.6.1.37), encoded by IEM_RS19855.
Subsystem: Phosphonate and phosphinate metabolism

- 17-O-Acetylnorajmaline + NADP+ <-> 1,2-Dihydrovomilenine + 2 H+ + NADPH in the cytosol. 17-O-acetylnorajmaline:NADP+ oxidoreductase, encoded by WP_002202651.1 or WP_002202198.1.
Subsystem: Indole alkaloid biosynthesis

- Biuret + H2O <-> Allophanate + Ammonium in the cytosol. biuret amidohydrolase, encoded by WP_002111400.1 or IEM_RS06835 or WP_002014846.1 or IEM_RS07370.
- Biuret + H2O + H+ <-> CO2 + Ammonium + Urea in the cytosol. Biuret amidohydrolase, encoded by IEM_RS07370 or IEM_RS06835 or WP_002014846.1 or WP_002111400.1.
Subsystem: Atrazine degradation

- (3S)-Citryl-CoA <-> Acetyl-CoA + H+ + Oxaloacetate in the cytosol. (3S)-citryl-CoA oxaloacetate-lyase (acetyl-CoA-forming), encoded by IEM_RS15040.
Subsystem: C5-branched dibasic acid metabolism

- 4 H+ [cytosol] + 0.5 O2 [cytosol] + Ubiquinol-8 [cytosol] -> H2O [cytosol] + 4 H+ [extracellular space] + Ubiquinone-8 [cytosol]. Cytochrome Cbb3 oxidase (Ubiquinol) (EC 1.10.3.10), encoded by 1053193.3.1491_8.peg or 1053193.3.1492_7.peg or 1053193.3.1493_6.peg or 1053193.3.1494_5.peg.
- H2O + Diphosphate -> H+ + 2 phosphate in the cytosol. Inorganic Diphosphatase (EC 3.6.1.1), encoded by IEM_RS01960 or WP_002110312.1.
Subsystem: Oxidative phosphorylation

- 2,3-Dimethylmalate <-> Propionate + Pyruvate in the cytosol. 2,3-Dimethylmalate pyruvate-lyase, encoded by WP_002112539.1.
- Methylitaconate <-> 2,3-Dimethylmaleate in the cytosol. Methylitaconate delta2-delta3-isomerase, encoded by WP_033714478.1 or WP_002110697.1.
Subsystem: Nicotine degradation

- L-Glutamyl-tRNA(Glu) + H+ + NADPH -> L-Glutamate 1-semialdehyde + NADP+ + tRNA (Glu) in the cytosol. glutamyl-tRNA reductase (EC 1.2.1.70), encoded by IEM_RS09805 or WP_002112063.1.
- ATP + L-glutamate + tRNA (Glu) -> AMP + L-Glutamyl-tRNA(Glu) + Diphosphate in the cytosol. Glutamyl-tRNA synthetase (EC 6.1.1.17), encoded by IEM_RS21930.
Subsystem: tRNA Charging

- 5(S)-HPETE(1-) + 2 Reduced glutathione -> 5(S)-HETE + Oxidized glutathione + H2O in the cytosol. Glutathione Peroxidase (EC 1.11.1.9), encoded by WP_002202212.1.
Subsystem: Arachidonic acid metabolism

- H2O + Isochorismate -> 2,3-Dihydro-2,3-dihydroxybenzoate + Pyruvate in the cytosol. isochorismatase (EC 3.3.2.1), encoded by IEM_RS02555 or WP_002201224.1 or IEM_RS18545 or WP_002107274.1 or WP_002202583.1 or WP_002202137.1 or IEM_RS02550 or IEM_RS22930 or WP_002202087.1 or WP_002110465.1 or WP_002113493.1.
- Isochorismate -> Pyruvate + Salicylic acid, o-Hydroxybenzoic acid in the cytosol. Isochorismate pyruvate-lyase (salicylate-forming) (EC 4.1.99.-), encoded by IEM_RS27360 or WP_002114652.1 or WP_002111773.1 or IEM_RS08520.
Subsystem: Biosynthesis of siderophore group nonribosomal peptides

- L-cysteate(1-) + H+ -> CO2 + Taurine in the cytosol. 3-Sulfoalanine Carboxy-Lyase (EC 4.1.1.15, 4.1.1.29), encoded by WP_002113255.1 or WP_002111493.1 or IEM_RS07305.
- L-arginine + Taurine <-> Ornithine + Taurocyamine in the cytosol. L-arginine:taurine amidinotransferase, encoded by IEM_RS24370.
Subsystem: Taurine and hypotaurine metabolism

- Protein serine <-> [Protein]-D-serine in the cytosol. [Protein]-L-serine epimerase, encoded by IEM_RS09890 or IEM_RS27885 or WP_002114877.1 or WP_003191613.1.
- ATP + Protein histidine -> ADP + H+ + Protein N-pros-phosphohistidine in the cytosol. ATP:protein-L-histidine N(pi)-phosphotransferase, encoded by IEM_RS10550 or WP_002112254.1.
Subsystem: Histone phosphorylation

- cis-2-Methyl-5-isopropylhexa-2,5-dienal + H2O + NAD+ <-> cis-2-Methyl-5-isopropylhexa-2,5-dienoic acid + 2 H+ + NADH in the cytosol. cis-2-Methyl-5-isopropylhexa-2,5-dienal dehydrogenase, encoded by WP_002014577.1 or IEM_RS00285 or IEM_RS06500 or WP_002109897.1.
- H2O + NAD+ + trans-2-Methyl-5-isopropylhexa-2,5-dienal <-> 2 H+ + NADH + trans-2-Methyl-5-isopropylhexa-2,5-dienoic acid in the cytosol. trans-2-Methyl-5-isopropylhexa-2,5-dienal dehydrogenase, encoded by WP_002109897.1 or IEM_RS06500 or IEM_RS00285 or WP_002014577.1.
Subsystem: Limonene and pinene degradation

- H2O + N-Methyl-2-oxoglutaramate <-> 2-Oxoglutarate + methylammonium in the cytosol. N-Methyl-2-oxoglutaramate methylamidohydrolase, encoded by WP_002114784.1 or WP_002202263.1.
Subsystem: Primary amine metabolism

- 2-Methylnaphthalene + Fumarate -> Naphthyl-2-methyl-succinic acid in the cytosol. Spore photoproduct lyase (EC 4.1.99.-), encoded by IEM_RS27360 or WP_002114652.1 or WP_002111773.1 or IEM_RS08520.
- Naphthyl-2-methyl-succinic acid + Succinyl-CoA <-> Naphthyl-2-methyl-succinyl-CoA + Succinate in the cytosol. Acetyl-CoA:acetoacetyl-CoA transferase, alpha subunit (EC 2.8.3.8) (EC 2.8.3.-), encoded by IEM_RS15470 and IEM_RS15465.
Subsystem: Naphthalene degradation

- (Z)-Phenylacetaldehyde oxime <-> Benzyl cyanide + H2O in the cytosol. (Z)-phenylacetaldehyde-oxime hydro-lyase, encoded by IEM_RS16375 or WP_002202256.1 or WP_002113428.1 or IEM_RS22660.
Subsystem: Cyanoamino acid metabolism

- H2O + Phosphonoacetaldehyde -> Acetaldehyde + phosphate in the cytosol. phosphonoacetaldehyde hydrolase (EC 3.11.1.1), encoded by IEM_RS19860 or WP_002202700.1.
Subsystem: Aminophosphonate metabolism

- choloyl-CoA(4-) + H2O -> Cholate + CoA + H+ in the cytosol. Palmitoyl Coenzyme A Hydrolase, encoded by WP_002202094.1 or IEM_RS15250.
- NAD+ + 5beta-cholestane-3alpha,7alpha,26-triol <-> H+ + NADH + 3alpha,7alpha-dihydroxy-5beta-cholestan-26-al in the cytosol. Alcohol Dehydrogenase Bile Acid Biosynthesis, encoded by WP_002111021.1 or WP_002202905.1 or WP_002110186.1 or WP_002202165.1 or IEM_RS15575 or IEM_RS01375 or IEM_RS09340.
Subsystem: Bile acid synthesis

- ATP + Lipoate <-> lipoyl-AMP(1-) + Diphosphate in the cytosol. RE1944 (EC 2.3.1.65), encoded by IEM_RS21035.
Subsystem: Lipoate metabolism

- H2O + Sedoheptulose 1,7-bisphosphate -> phosphate + Sedoheptulose 7-phosphate in the cytosol. Sedoheptulose 1,7-bisphosphate 1-phosphohydrolase, encoded by WP_002202657.1.
Subsystem: Carbon fixation in photosynthetic organisms

- S-Adenosyl-L-methionine + Phospholipid olefinic fatty acid <-> S-Adenosyl-L-homocysteine + H+ + Phospholipid methylene fatty acid in the cytosol. S-Adenosyl-L-methionine:unsaturated-phospholipid methyltransferase, encoded by IEM_RS18900.
Subsystem: Isoquinoline alkaloid biosynthesis